One subsystem of AGORA2 Klebsiella pneumoniae subsp pneumoniae KPNIH19, a genome-scale metabolic model of Klebsiella pneumoniae subsp pneumoniae KPNIH19, version 2.01: 4 reactions and 9 genes.
Reactions are grouped by the subsystem they have in other AGORA2 strains.

reaction | equation | compartment | EC | gene rule | PMID
Diphosphomevalonate Decarboxylase, Cytosol | (R)-5-Diphosphomevalonate + ATP -> ADP + Carbon dioxide + Isopentenyl diphosphate + hydrogenphosphate | cytoplasm | - | WP_002884329.1 | -
Isopentenyl-Diphosphate D-Isomerase | Isopentenyl diphosphate <-> Dimethylallyl diphosphate | cytoplasm | 5.3.3.2 | WP_002916298.1 or KPNIH19_RS18545 | -
(2E,6E)-farnesyl-diphosphate diphosphate-lyase(alpha-farnesene-forming) | Farnesyl diphosphate <-> alpha-Farnesene + Diphosphate | cytoplasm | - | KPNIH19_RS15360 or WP_002913342.1 | -
Mevalonate Kinase (ATP) Cytosol | ATP + (R)-mevalonate -> (R)-5-phosphonatomevalonate(3-) + ADP + proton | cytoplasm | - | WP_004151801.1 or WP_002890286.1 or KPNIH19_RS06175 or WP_004151053.1 | -

Subsystem: Squalene and cholesterol synthesis